A KEGG organism pathway
Organism: Yersinia pestis El Dorado (Prokaryotes > Bacteria > Enterobacteria > Yersinia)
Derived from the reference map by orthology, which does not show that the pathway is active here.

## Interactions and regulation (reference wiring, genes placed by orthology)
- ptsI activates ptsH by phosphorylation.
- ptsH activates the complex of crr + ptsG, nagE, crr, the complex of treP + crr, the complex of celB + chbB + chbA, mtlA, the complex of CH46_3367 [manZ] + CH46_3366 [manY] + manX, the complex of CH46_84 [agaV] + CH46_82 [agaE] + CH46_83 [agaW] + CH46_81 [agaF], CH46_81 [agaF] and the complex of CH46_2319 [ulaA] + ptsN1 + CH46_2547 [ulaB] by phosphorylation.
- The complex of crr + ptsG is linked to D-Glucose 6-phosphate (relation type not given).
- The complex of CH46_3367 [manZ] + CH46_3366 [manY] + manX is linked to D-Mannose 6-phosphate (relation type not given).
- nagE is linked to N-Acetyl-D-glucosamine 6-phosphate (relation type not given).
- crr is linked to Maltose 6'-phosphate/D-Glucose 6-phosphate (relation type not given).
- crr is linked to Arbutin 6-phosphate/Salicin 6-phosphate/6-Phospho-beta-D-glucosyl-(1,4)-D-glucose (relation type not given).
- CH46_81 [agaF] is linked to D-Galactosamine 6-phosphate (relation type not given).
- The complex of CH46_84 [agaV] + CH46_82 [agaE] + CH46_83 [agaW] + CH46_81 [agaF] is linked to N-Acetyl-D-galactosamine 6-phosphate (relation type not given).
- crr is linked to N-Acetylmuramic acid 6-phosphate (relation type not given).
- The complex of treP + crr is linked to alpha,alpha'-Trehalose 6-phosphate (relation type not given).
- mtlA is linked to D-Mannitol 1-phosphate (relation type not given).
- The complex of CH46_2319 [ulaA] + ptsN1 + CH46_2547 [ulaB] is linked to L-Ascorbate 6-phosphate (relation type not given).
- The complex of celB + chbB + chbA is linked to N,N'-Diacetylchitobiose 6'-phosphate/6-Phospho-beta-D-glucosyl-(1,4)-D-glucose (relation type not given).
- ptsI activates ptsH/CH46_3832 [fruB] by phosphorylation.
- ptsH/CH46_3832 [fruB] activates CH46_3830 [fruA] by phosphorylation.
- D-Glucose is linked to the complex of crr + ptsG (relation type not given).
- D-Mannose is linked to the complex of CH46_3367 [manZ] + CH46_3366 [manY] + manX (relation type not given).
- pfkB is linked to beta-D-Fructose 1,6-bisphosphate (relation type not given).
- N-Acetyl-D-glucosamine is linked to nagE (relation type not given).
- Maltose/D-Glucose is linked to crr (relation type not given).
- ptsP activates ptsO by phosphorylation.
- ptsO activates ptsN by phosphorylation.
- Arbutin/Salicin/Cellobiose is linked to crr (relation type not given).
- N-Acetyl-D-galactosamine is linked to the complex of CH46_84 [agaV] + CH46_82 [agaE] + CH46_83 [agaW] + CH46_81 [agaF] (relation type not given).
- D-Galactosamine is linked to CH46_81 [agaF] (relation type not given).
- Nitrogen is linked to ptsN (relation type not given).
- alpha,alpha-Trehalose is linked to the complex of treP + crr (relation type not given).
- N-Acetylmuramate is linked to crr (relation type not given).
- Mannitol is linked to mtlA (relation type not given).
- Ascorbate is linked to the complex of CH46_2319 [ulaA] + ptsN1 + CH46_2547 [ulaB] (relation type not given).
- Cellobiose/Chitobiose is linked to the complex of celB + chbB + chbA (relation type not given).

## Genes
- ptsI (CH46_2108): phosphoenolpyruvate-protein phosphotransferase [K08483; EC 2.7.3.9]
- ptsH (CH46_2109): phosphocarrier protein HPr [K02784]
- crr (CH46_2107): glucose-specific phosphotransferase enzyme IIA component [K02777; EC 2.7.1.-]
- ptsG (CH46_3516): PTS system glucose-specific EIICB component [K02779; EC 2.7.1.199]
- nagE (CH46_2483): PTS system, N-acetylglucosamine-specific IIBC component [K02804; EC 2.7.1.193]
- treP (CH46_1492): PTS system, trehalose-specific IIBC component [K02819; EC 2.7.1.201]
- mtlA (CH46_981): PTS system mannitol-specific EIICBA component [K02800; EC 2.7.1.197]
- chbA (CH46_2429): N,N'-diacetylchitobiose-specific phosphotransferase enzyme IIA component [K02759; EC 2.7.1.196, 2.7.1.205]
- chbB (CH46_2431): N,N'-diacetylchitobiose-specific phosphotransferase enzyme IIB component [K02760; EC 2.7.1.196, 2.7.1.205]
- celB (CH46_2430): PTS system, cellobiose-specific IIC component [K02761]
- manX (CH46_3365): PTS system mannose-specific EIIAB component [K02794; EC 2.7.1.191]
- CH46_3366: PTS system, mannose/fructose/sorbose, IIC component family protein [K02795]
- CH46_3367: PTS system, mannose/fructose/sorbose, IID component family protein [K02796]
- CH46_81: PTS system fructose IIA component family protein [K02744; EC 2.7.1.-]
- CH46_84: PTS system, mannose/fructose/sorbose, IIB component family protein [K02745; EC 2.7.1.-]
- CH46_83: PTS system sorbose-specific iic component family protein [K02746]
- CH46_82: PTS system mannose/fructose/sorbose IID component family protein [K02747]
- ptsN1 (CH46_2548): phosphotransferase enzyme II, A component [K02821; EC 2.7.1.194]
- CH46_2547: PTS system, Lactose/Cellobiose specific IIB subunit [K02822; EC 2.7.1.194]
- CH46_2319: PTS system sugar-specific permease component family protein [K03475]
- CH46_3832: phosphocarrier, HPr family protein [K11183; EC 2.7.1.202]
- CH46_3830: PTS system, Fru family, IIB component domain protein [K02770; EC 2.7.1.202]
- pfkB (CH46_3831): 1-phosphofructokinase [K00882; EC 2.7.1.56]
- ptsP (CH46_130): phosphoenolpyruvate-protein phosphotransferase [K08484; EC 2.7.3.9]
- ptsO (CH46_1504): phosphocarrier protein NPr [K08485]
- ptsN (CH46_1506): PTS IIA-like nitrogen-regulatory protein PtsN [K02806; EC 2.7.1.-]

The pathway described above: Phosphotransferase system (PTS) - Yersinia pestis El Dorado
KEGG pathway ypl02060
Class: Environmental Information Processing > Membrane transport

The phosphoenolpyruvate (PEP)-dependent phosphotransferase system (PTS) is a major mechanism used by bacteria for uptake of carbohydrates, particularly hexoses, hexitols, and disaccharides, where the source of energy is from PEP. The PTS consists of two general components, enzyme I (EI) and histidine phosphocarrier protein (HPr), and of membrane-bound sugar specific permeases (enzymes II). Each enzyme II (EII) complex consists of one or two hydrophobic integral membrane domains (domains C and D) and two hydrophilic domains (domains A and B). EII complexes may exist as distinct proteins or as a single multidomain protein. The PTS catalyzes the uptake of carbohydrates and their conversion into their respective phosphoesters during transport. There are four successive phosphoryl transfers in the PTS. Initial autophosphorylation of EI, using PEP as a substrate, is followed by transfer of the phosphoryl group from EI to HPr. EIIA catalyzes the self-phosphoryl transfer from HPr after which the phosphoryl group is transferred to histidine or cysteine residues of EIIB. The sugar is transported through the membrane-bound EIIC and is phosphorylated by the appropriate sugar-specific EIIB.
